Generated by homology with MetaCyc database (JunGeng/Microbiota-D3): UDP-N-acetyl-D-glucosamine biosynthesis II
Organism: Coprococcus eutactus ATCC 27759
4 reactions and 6 genes.

1. glucokinase;alpha-D-glucopyranose 6-kinase;ATP:D-glucose 6-phosphotransferase;hexokinase, EC 2.7.1.1, 2.7.1.2
   ATP + D-Glucose => ADP + D-glucose-6-phosphate + H+  (system)
   Genes: NQ536_RS05435 [WP_004853220.1] or NQ536_RS03585 [WP_022059601.1]
   Rhea 17825; KEGG R01786, R00299

2. phosphohexose isomerase;phosphoglucose isomerase;glucose-6-phosphate isomerase;Glucose-6-phosphate isomerase;glucose 6-phosphate isomerase, EC 5.3.1.9
   D-glucose-6-phosphate <=> beta-D-fructofuranose 6-phosphate  (system)
   Genes: NQ536_RS00495 [WP_004852292.1]
   Rhea 11819; KEGG R00771

3. glutamine:fructose-6-phosphate amidotransferase;D-glucosamine-6-phosphate synthase;glutaminemdashfructose-6-phosphate transaminase;glucosamine:fructose-6-phosphate aminotransferase;L-glutaminemdashD-fructose-6-phosphate aminotransferase;glucosamine-fructose-6-phosphate aminotransferase, EC 2.6.1.16
   beta-D-fructofuranose 6-phosphate + L-glutamine <=> D-Glucosamine phosphate + L-glutamate  (system)
   Genes: glmS [WP_004852477.1]
   Rhea 13237; KEGG R00768

4. UDP-N-acetylglucosamine pyrophosphorylase;N-acetylglucosamine-1-phosphate uridylyltransferase;N-acetylglucosamine-1-phosphate uridyltransferase;UDP-N-acetylglucosamine diphosphorylase, EC 2.7.7.23
   N-acetyl-alpha-D-glucosamine 1-phosphate + H+ + UTP => diphosphate + UDP-N-acetyl-alpha-D-glucosamine  (system)
   Genes: NQ536_RS03985 [WP_004849755.1] or NQ536_RS11520 [WP_004853332.1]
   Rhea 13510; KEGG R00416